Alanine, aspartate and glutamate metabolism in Limosilactobacillus reuteri
Subsystem of Lactobacillus reuteri strain 482_46 (Tjmoutinho/Lactobacillus), a genome-scale metabolic model of Limosilactobacillus reuteri. It holds 11 reactions and 12 genes.
The model file names no subsystems; reactions are grouped by the subsystem or pathway that their identifiers have in BiGG, VMH, KEGG or MetaCyc, so a group may be only a fragment of its pathway.

reaction | equation | compartment | EC | gene rule | PMID
rxn00509_c: Succinate-semialdehyde:NADP+ oxidoreductase | H2O + NADP + 4-Oxobutanoate => NADPH + Succinate + 2 H+ | cytosol | 1.2.1.16, 1.2.1.79 | 1598_._175_._peg_._1000 | -
rxn00345_c: N-Acetyl-L-aspartate amidohydrolase | H2O + N-Acetyl-L-aspartate <=> Acetate + L-Aspartate | cytosol | 3.5.1.15 | 1598_._175_._peg_._273 | -
rxn00340_c: L-Aspartate:ammonia ligase (AMP-forming) | ATP + NH3 + L-Aspartate => PPi + AMP + 2 H+ + L-Asparagine | cytosol | 6.3.1.1, 6.3.5.4 | 1598_._175_._peg_._1418 | -
rxn00260_c: L-Aspartate:2-oxoglutarate aminotransferase | 2-Oxoglutarate + L-Aspartate <=> L-Glutamate + Oxaloacetate | cytosol | 2.6.1.1 | 1598_._175_._peg_._1179 or 1598_._175_._peg_._24 | -
rxn00187_c: L-Glutamate:ammonia ligase (ADP-forming) | ATP + NH3 + L-Glutamate => ADP + Phosphate + L-Glutamine + H+ | cytosol | 6.3.1.2 | 1598_._175_._peg_._2109 | -
rxn00189_c: L-Glutamine amidohydrolase | H2O + L-Glutamine => NH3 + L-Glutamate | cytosol | 3.5.1.2, 3.5.1.38, 6.3.5.4 | 1598_._175_._peg_._1363 or 1598_._175_._peg_._1901 | -
rxn00194_c: L-glutamate 1-carboxy-lyase (4-aminobutanoate-forming) | L-Glutamate + H+ => CO2 + GABA | cytosol | 4.1.1.15 | 1598_._175_._peg_._1903 | -
rxn01434_c: L-Citrulline:L-aspartate ligase (AMP-forming) | ATP + L-Aspartate + Citrulline <=> PPi + AMP + 2 H+ + L-Argininosuccinate | cytosol | 6.3.4.5 | 1598_._175_._peg_._819 | -
rxn00802_c: 2-(Nomega-L-arginino)succinate arginine-lyase (fumarate-forming) | L-Argininosuccinate <=> L-Arginine + Fumarate | cytosol | 4.3.2.1 | 1598_._175_._peg_._818 | -
rxn00508_c: Succinate-semialdehyde:NAD+ oxidoreductase | H2O + NAD + 4-Oxobutanoate => NADH + Succinate + 2 H+ | cytosol | 1.2.1.16, 1.2.1.24 | 1598_._175_._peg_._1000 | -
rxn00113_c: Carbon-dioxide:ammonia ligase (ADP-forming,carbamate-phosphorylating) | H2O + 2 ATP + CO2 + NH3 <=> 2 ADP + Phosphate + 3 H+ + Carbamoylphosphate | cytosol | 6.3.4.16, 6.3.4.16- | 1598_._175_._peg_._1805 | -